# Butanoate metabolism - Arthrobacter sp. ERGS1:01
KEGG pathway are00650
Organism: Arthrobacter sp. ERGS1:01 (Prokaryotes > Bacteria > Actinomycetota > Arthrobacter)
The steps and any description are KEGG's general ones. This genome's genes are matched to them by orthology.
Class: Metabolism > Carbohydrate metabolism

GABA (gamma-Aminobutyrate) shunt (module M00027, complete in this genome):
1) L-Glutamate => 4-Aminobutanoate. L-Glutamate <=> 4-Aminobutanoate + CO2 (R00261, EC 4.1.1.15). Catalysed by glutamate decarboxylase: AL755_14275.
2) 4-Aminobutanoate <=> Succinate semialdehyde. 4-Aminobutanoate + 2-Oxoglutarate <=> Succinate semialdehyde + L-Glutamate (R01648, EC 2.6.1.19). Catalysed by 4-aminobutyrate aminotransferase / (S)-3-amino-2-methylpropionate transaminase / 5-aminovalerate transaminase: AL755_19415.
3) Succinate semialdehyde => Succinate. Succinate semialdehyde + NAD+ + H2O <=> Succinate + NADH + H+ (R00713, EC 1.2.1.16). Catalysed by succinate-semialdehyde dehydrogenase / glutarate-semialdehyde dehydrogenase: AL755_01885, AL755_05970. Alternatively: Succinate semialdehyde + NADP+ + H2O <=> Succinate + NADPH + H+ (R00714, EC 1.2.1.16, 1.2.1.79). Catalysed by succinate-semialdehyde dehydrogenase / glutarate-semialdehyde dehydrogenase: AL755_01885, AL755_05970.

Further reactions:
* Acetyl-CoA <=> Acetoacetyl-CoA. 2 Acetyl-CoA <=> CoA + Acetoacetyl-CoA (R00238, EC 2.3.1.9). Catalysed by acetyl-CoA C-acetyltransferase: AL755_18805, AL755_16705, AL755_11490, AL755_11660.
* Acetoacetate <=> Acetoacetyl-CoA. Succinyl-CoA + Acetoacetate <=> Succinate + Acetoacetyl-CoA (R00410, EC 2.8.3.5). Catalysed by 3-oxoacid CoA-transferase subunit A: AL755_07145; 3-oxoacid CoA-transferase subunit B: AL755_07150.
* Propan-2-ol <=> Acetone. Propan-2-ol + NAD+ <=> Acetone + NADH + H+ (R10703, EC 1.1.1.-). Catalysed by alcohol dehydrogenase: AL755_09340.
* Succinate <=> Fumarate. Quinone + Succinate <=> Hydroquinone + Fumarate (R02164, EC 1.3.5.1). Catalysed by succinate dehydrogenase flavoprotein subunit: AL755_05540; succinate dehydrogenase iron-sulfur subunit: AL755_05535; succinate dehydrogenase cytochrome b subunit: AL755_05550; succinate dehydrogenase membrane anchor subunit: AL755_05545.
* Pyruvate => (S)-2-Acetolactate. (S)-2-Acetolactate + CO2 <=> 2 Pyruvate (R00226, EC 2.2.1.6). Catalysed by acetolactate synthase I/II/III large subunit: AL755_04925, AL755_15265; acetolactate synthase I/III small subunit: AL755_15260.
* Crotonoyl-CoA <=> (S)-3-Hydroxybutanoyl-CoA. (S)-3-Hydroxybutanoyl-CoA <=> Crotonoyl-CoA + H2O (R03026, EC 4.2.1.150, 4.2.1.17). Catalysed by short-chain-enoyl-CoA hydratase: AL755_19720; 3-hydroxyacyl-CoA dehydrogenase / enoyl-CoA hydratase / 3-hydroxybutyryl-CoA epimerase: AL755_16700.
* (S)-3-Hydroxybutanoyl-CoA <=> Acetoacetyl-CoA. (S)-3-Hydroxybutanoyl-CoA + NAD+ <=> Acetoacetyl-CoA + NADH + H+ (R01975, EC 1.1.1.35). Catalysed by 3-hydroxyacyl-CoA dehydrogenase / enoyl-CoA hydratase / 3-hydroxybutyryl-CoA epimerase: AL755_16700.
* (S)-3-Hydroxybutanoyl-CoA <=> Acetoacetyl-CoA. (S)-3-Hydroxybutanoyl-CoA + NADP+ <=> Acetoacetyl-CoA + NADPH + H+ (R01976, EC 1.1.1.157). Catalysed by 3-hydroxybutyryl-CoA dehydrogenase: AL755_19715.
* (S)-3-Hydroxybutanoyl-CoA <=> (R)-3-Hydroxybutanoyl-CoA (R03276, EC 5.1.2.3). Catalysed by 3-hydroxyacyl-CoA dehydrogenase / enoyl-CoA hydratase / 3-hydroxybutyryl-CoA epimerase: AL755_16700.
* Maleic acid <=> Fumarate (R01087, EC 5.2.1.1). Catalysed by maleate isomerase: AL755_04310.

Modules complete in this genome:
* GABA (gamma-Aminobutyrate) shunt (M00027)
